Cardiolipin Biosynthesis CL(18:1(9Z)/22:5(7Z,10Z,13Z,16Z,19Z)/18:1(9Z)/22:6(4Z,7Z,10Z,13Z,16Z,19Z)) (SMP0094672, PW095693)

Organism: Rattus norvegicus
Category: Metabolic

Reactions:
1. NADH + Dihydroxyacetone phosphate + Hydrogen Ion => NAD + Glycerol 3-phosphate; catalysed by Glycerol-3-phosphate dehydrogenase [NAD(+)], cytoplasmic (Gpd1l)
2. Oleoyl-CoA + Glycerol 3-phosphate => Coenzyme A + LPA(18:1(9Z)/0:0); catalysed by Glycerol-3-phosphate acyltransferase 2, mitochondrial (Gpat2)
3. Clupanodonoyl-CoA + LPA(18:1(9Z)/0:0) => Coenzyme A + PA(18:1(9Z)/22:5(7Z,10Z,13Z,16Z,19Z)); catalysed by 1-acylglycerol-3-phosphate O-acyltransferase 1
4. Transport: PA(18:1(9Z)/22:5(7Z,10Z,13Z,16Z,19Z)) [Mitochondrial Outer Membrane] => PA(18:1(9Z)/22:5(7Z,10Z,13Z,16Z,19Z)) [Mitochondrial Inner Membrane]
5. Cytidine triphosphate + PA(18:1(9Z)/22:5(7Z,10Z,13Z,16Z,19Z)) => CDP-DG(18:1(9Z)/22:5(7Z,10Z,13Z,16Z,19Z)) + Pyrophosphate; catalysed by Phosphatidate cytidylyltransferase (Cds2); EC 2.7.7.41
6. CDP-DG(18:1(9Z)/22:5(7Z,10Z,13Z,16Z,19Z)) + Glycerol 3-phosphate => Cytidine monophosphate + PGP(18:1(9Z)/22:5(7Z,10Z,13Z,16Z,19Z)); catalysed by CDP-diacylglycerol--glycerol-3-phosphate 3-phosphatidyltransferase (Pgs1); EC 2.7.8.5
7. Water + PGP(18:1(9Z)/22:5(7Z,10Z,13Z,16Z,19Z)) => PG(18:1(9Z)/22:5(7Z,10Z,13Z,16Z,19Z)) + Phosphate; catalysed by Phosphatidylglycerophosphatase and protein-tyrosine phosphatase 1 (Ptpmt1)
8. CDP-DG(18:1(9Z)/22:6(4Z,7Z,10Z,13Z,16Z,19Z)) + PG(18:1(9Z)/22:5(7Z,10Z,13Z,16Z,19Z)) => Cytidine monophosphate + CL(18:1(9Z)/22:5(7Z,10Z,13Z,16Z,19Z)/18:1(9Z)/22:6(4Z,7Z,10Z,13Z,16Z,19Z)); catalysed by Cardiolipin synthase (CMP-forming) (Crls1)

Linked pathways:
Glycolysis via Dihydroxyacetone phosphate

Proteins:
Phosphatidate cytidylyltransferase (Cds2, G3V8W2); Phosphatidylglycerophosphatase and protein-tyrosine phosphatase 1 (Ptpmt1, G3V7B6); CDP-diacylglycerol--glycerol-3-phosphate 3-phosphatidyltransferase (Pgs1, D4A5W8); Cardiolipin synthase (CMP-forming) (Crls1, Q5U2V5); Glycerol-3-phosphate dehydrogenase [NAD(+)] (Gpd1l, D3ZAP9); Glycerol-3-phosphate acyltransferase 2, mitochondrial (Gpat2, D3ZI76); 1-acylglycerol-3-phosphate O-acyltransferase 1

Metabolites:
CDP-DG(18:1(9Z)/22:5(7Z,10Z,13Z,16Z,19Z)); CDP-DG(18:1(9Z)/22:6(4Z,7Z,10Z,13Z,16Z,19Z)); CL(18:1(9Z)/22:5(7Z,10Z,13Z,16Z,19Z)/18:1(9Z)/22:6(4Z,7Z,10Z,13Z,16Z,19Z)); Clupanodonoyl-CoA; Coenzyme A; Cytidine monophosphate; Cytidine triphosphate; Dihydroxyacetone phosphate; Glycerol 3-phosphate; Hydrogen Ion; LPA(18:1(9Z)/0:0); NAD; NADH; Oleoyl-CoA; PA(18:1(9Z)/22:5(7Z,10Z,13Z,16Z,19Z)); PG(18:1(9Z)/22:5(7Z,10Z,13Z,16Z,19Z)); PGP(18:1(9Z)/22:5(7Z,10Z,13Z,16Z,19Z)); Phosphate; Pyrophosphate; Water

Description:
Cardiolipin (CL) is an important component of the inner mitochondrial membrane where it constitutes about 20% of the total lipid composition. It is essential for the optimal function of numerous enzymes that are involved in mitochondrial energy metabolism (Wikipedia). Cardiolipin biosynthesis occurs mainly in the mitochondria, but there also exists an alternative synthesis route for CDP-diacylglycerol that takes place in the endoplasmic reticulum. This second route may supplement this pathway. All membrane-localized enzymes are coloured dark green in the image. First, dihydroxyacetone phosphate (or glycerone phosphate) from glycolysis is used by the cytosolic enzyme glycerol-3-phosphate dehydrogenase [NAD(+)] to synthesize sn-glycerol 3-phosphate. Second, the mitochondrial outer membrane enzyme glycerol-3-phosphate acyltransferase esterifies an acyl-group to the sn-1 position of sn-glycerol 3-phosphate to form 1-acyl-sn-glycerol 3-phosphate (lysophosphatidic acid or LPA). Third, the enzyme 1-acyl-sn-glycerol-3-phosphate acyltransferase converts LPA into phosphatidic acid (PA or 1,2-diacyl-sn-glycerol 3-phosphate) by esterifying an acyl-group to the sn-2 position of the glycerol backbone. PA is then transferred to the inner mitochondrial membrane to continue cardiolipin synthesis. Fourth, magnesium-dependent phosphatidate cytidylyltransferase catalyzes the conversion of PA into CDP-diacylglycerol. Fifth, CDP-diacylglycerol--glycerol-3-phosphate 3-phosphatidyltransferase synthesizes phosphatidylglycerophosphate (PGP). Sixth, phosphatidylglycerophosphatase and protein-tyrosine phosphatase dephosphorylates PGP to form phosphatidylglycerol (PG). Last, cardiolipin synthase catalyzes the synthesis of cardiolipin by transferring a phosphatidyl group from a second CDP-diacylglycerol to PG. It requires a divalent metal cation cofactor.